Other types of O-glycan biosynthesis - Cutibacterium acnes 266
KEGG pathway paw00514
Organism: Cutibacterium acnes 266 (Prokaryotes > Bacteria > Actinomycetota > Cutibacterium)
Genes are placed on KEGG's reference pathway by orthology. The organism may not use every step.
Class: Metabolism > Glycan biosynthesis and metabolism

Reactions:
Dolichyl phosphate D-mannose + [Protein]-L-serine <=> Dolichyl phosphate + G13027 (R07620, EC 2.4.1.109). Catalysed by dolichyl-phosphate-mannose-protein mannosyltransferase: PAZ_c05500.
